Burkholderia.gladioli_10_model (LanCong07/maize): Starch and sucrose metabolism
Organism: Burkholderia gladioli
5 reactions and 2 genes.
The model file names no subsystems; reactions are grouped by the subsystem or pathway that their identifiers have in BiGG, VMH, KEGG or MetaCyc, so a group may be only a fragment of its pathway.

1. RXN-12960
   ATP + Maltose ⇌ ADP + H+ + Alpha-maltose 1-phosphate  (cytosol)
   Genes: bin1_SPAdes_re_assembly_contigs_fa_42

2. Maltosyltransferase  4 units specific
   2 Alpha-maltose 1-phosphate → Glycogen 4 units linear glucan + 2 Phosphate  (cytosol)

3. 1 4 alpha glucan branching enzyme  glyg4n   bglyg4n
   Glycogen 4 units linear glucan → Branching glycogen 4 units  (cytosol)

4. Glycogen debranching enzyme  bglyg4n   glyg4n
   Branching glycogen 4 units → Glycogen 4 units linear glucan  (cytosol)
   Genes: bin1_SPAdes_re_assembly_contigs_fa_46

5. Isoamylase
   Branching glycogen 4 units + H2O → Maltotetraose  (cytosol)
   Genes: bin1_SPAdes_re_assembly_contigs_fa_46

Genes: bin1_SPAdes_re_assembly_contigs_fa_46, bin1_SPAdes_re_assembly_contigs_fa_42